F420-3-BIOSYN-ARCHAEA in Nostoc punctiforme
Subsystem of Nostoc-punctiforme (paromita98/RECONSTRUCTION-OF-GENOME-SCALE-METABOLIC-MODEL), a genome-scale metabolic model of Nostoc punctiforme. It holds 3 reactions and 2 genes.

1. 4-hydroxyphenylpyruvate:5-amino-6-(D-ribitylamino)uracil 4-hydroxybenzyltransferase, EC 2.5.1.147, 2.5.1.77, 4.3.1.32
   H2O + 4--1-D-Ribitylamino-5-aminouracil + 2 S-Adenosyl-L-methionine + p-hydroxyphenylpyruvate -> 2 H+ + NH3 + 2 L-Methionine + Oxalate + 2 5'-Deoxyadenosine + 7,8-didemethyl-8-hydroxy-5-deazariboflavin  (cytosol)
   Genes: NC_010628_1_5945700_5946605 or NC_010628_1_7679815_7678706

2. rxn42355_c0, EC 2.5.1.147, 2.5.1.77, 4.3.1.32
   4--1-D-Ribitylamino-5-aminouracil + S-Adenosyl-L-methionine + L-Tyrosine -> 2 H+ + L-Methionine + 5'-Deoxyadenosine + Iminoglycine + 1-({5-amino-5-[(4-hydroxyphenyl)methyl]-2,6-dioxo-1,2,5,6-tetrahydropyrimidin-4-yl}amino)-1-deoxy-D-ribitol  (cytosol)
   Genes: NC_010628_1_5945700_5946605 or NC_010628_1_7679815_7678706

3. rxn43368_c0, EC 2.5.1.147, 2.5.1.77, 4.3.1.32
   S-Adenosyl-L-methionine + 1-({5-amino-5-[(4-hydroxyphenyl)methyl]-2,6-dioxo-1,2,5,6-tetrahydropyrimidin-4-yl}amino)-1-deoxy-D-ribitol -> NH3 + L-Methionine + 5'-Deoxyadenosine + 7,8-didemethyl-8-hydroxy-5-deazariboflavin  (cytosol)
   Genes: NC_010628_1_5945700_5946605 or NC_010628_1_7679815_7678706

Genes: NC_010628_1_5945700_5946605, NC_010628_1_7679815_7678706